Quek2008 - Genome-scale metabolic network of Mus musculus (ankueken/network_reduction_by_balanced_complexes): Pentose phosphate pathway
Organism: an organism or community that the file does not name
26 reactions.
The model file names no subsystems; reactions are grouped by the subsystem or pathway that their identifiers have in BiGG, VMH, KEGG or MetaCyc, so a group may be only a fragment of its pathway.

1. ATP:D-ribose-5-phosphate pyrophosphotransferase (R01049_f)
   ATP + D-Ribose 5-phosphate => AMP + 5-Phospho-alpha-D-ribose 1-diphosphate  (cytosol)

2. ATP:D-ribose-5-phosphate pyrophosphotransferase (R01049_b)
   AMP + 5-Phospho-alpha-D-ribose 1-diphosphate => ATP + D-Ribose 5-phosphate  (cytosol)

3. D-Ribose-5-phosphate ketol-isomerase (R01056_f)
   D-Ribose 5-phosphate => D-Ribulose 5-phosphate  (cytosol)

4. D-Ribulose-5-phosphate 3-epimerase (R01529_f)
   D-Ribulose 5-phosphate => D-Xylulose 5-phosphate  (cytosol)

5. D-Ribulose-5-phosphate 3-epimerase (R01529_b)
   D-Xylulose 5-phosphate => D-Ribulose 5-phosphate  (cytosol)

6. D-Ribose-5-phosphate ketol-isomerase (R01056_b)
   D-Ribulose 5-phosphate => D-Ribose 5-phosphate  (cytosol)

7. ATP:D-ribose 5-phosphotransferase (R01051_b)
   ADP + D-Ribose 5-phosphate => ATP + D-Ribose  (cytosol)

8. ATP:D-ribose 5-phosphotransferase (R01051_f)
   ATP + D-Ribose => ADP + D-Ribose 5-phosphate  (cytosol)

9. D-Ribose 1,5-phosphomutase (R01057_b)
   D-Ribose 5-phosphate => alpha-D-Ribose 1-phosphate  (cytosol)

10. D-Ribose 1,5-phosphomutase (R01057_f)
   alpha-D-Ribose 1-phosphate => D-Ribose 5-phosphate  (cytosol)

11. Sedoheptulose-7-phosphate:D-glyceraldehyde-3-phosphate (R01641_b)
   D-Ribose 5-phosphate + D-Xylulose 5-phosphate => (2R)-2-Hydroxy-3-(phosphonooxy)-propanal + D-Sedoheptulose 7-phosphate  (cytosol)

12. Sedoheptulose-7-phosphate:D-glyceraldehyde-3-phosphate (R01641_f)
   (2R)-2-Hydroxy-3-(phosphonooxy)-propanal + D-Sedoheptulose 7-phosphate => D-Ribose 5-phosphate + D-Xylulose 5-phosphate  (cytosol)

13. beta-D-Fructose 6-phosphate:D-glyceraldehyde-3-phosphate (R01830_b)
   D-Xylulose 5-phosphate + D-Erythrose 4-phosphate => (2R)-2-Hydroxy-3-(phosphonooxy)-propanal + beta-D-Fructose 6-phosphate  (cytosol)

14. Sedoheptulose-7-phosphate:D-glyceraldehyde-3-phosphate (R01827_f)
   (2R)-2-Hydroxy-3-(phosphonooxy)-propanal + D-Sedoheptulose 7-phosphate => D-Erythrose 4-phosphate + beta-D-Fructose 6-phosphate  (cytosol)

15. Sedoheptulose-7-phosphate:D-glyceraldehyde-3-phosphate (R01827_b)
   D-Erythrose 4-phosphate + beta-D-Fructose 6-phosphate => (2R)-2-Hydroxy-3-(phosphonooxy)-propanal + D-Sedoheptulose 7-phosphate  (cytosol)

16. beta-D-Fructose 6-phosphate:D-glyceraldehyde-3-phosphate (R01830_f)
   (2R)-2-Hydroxy-3-(phosphonooxy)-propanal + beta-D-Fructose 6-phosphate => D-Xylulose 5-phosphate + D-Erythrose 4-phosphate  (cytosol)

17. 2-Deoxy-D-ribose-5-phosphate acetaldehyde-lyase (R01066_b)
   Acetaldehyde + (2R)-2-Hydroxy-3-(phosphonooxy)-propanal => 2-Deoxy-D-ribose 5-phosphate  (cytosol)

18. 2-Deoxy-D-ribose-5-phosphate acetaldehyde-lyase (R01066_f)
   2-Deoxy-D-ribose 5-phosphate => Acetaldehyde + (2R)-2-Hydroxy-3-(phosphonooxy)-propanal  (cytosol)

19. 2-Deoxy-D-ribose 1-phosphate 1,5-phosphomutase (R02749_b)
   2-Deoxy-D-ribose 5-phosphate => 2-Deoxy-D-ribose 1-phosphate  (cytosol)

20. 2-Deoxy-D-ribose 1-phosphate 1,5-phosphomutase (R02749_f)
   2-Deoxy-D-ribose 1-phosphate => 2-Deoxy-D-ribose 5-phosphate  (cytosol)

21. 6-Phospho-D-gluconate:NADP+ 2-oxidoreductase (decarboxylating) (R01528_b)
   NADPH + CO2 + H+ + D-Ribulose 5-phosphate => 6-Phospho-D-gluconate  (cytosol)

22. 6-Phospho-D-gluconate:NADP+ 2-oxidoreductase (decarboxylating) (R01528_f)
   6-Phospho-D-gluconate => NADPH + CO2 + H+ + D-Ribulose 5-phosphate  (cytosol)

23. 6-Phospho-D-glucono-1,5-lactone lactonohydrolase (R02035_b)
   6-Phospho-D-gluconate => H2O + D-Glucono-1,5-lactone 6-phosphate  (cytosol)

24. 6-Phospho-D-glucono-1,5-lactone lactonohydrolase (R02035_f)
   H2O + D-Glucono-1,5-lactone 6-phosphate => 6-Phospho-D-gluconate  (cytosol)

25. beta-D-Glucose-6-phosphate:NADP+ 1-oxoreductase (R02736_b)
   NADPH + H+ + D-Glucono-1,5-lactone 6-phosphate => beta-D-Glucose 6-phosphate  (cytosol)

26. beta-D-Glucose-6-phosphate:NADP+ 1-oxoreductase (R02736_f)
   beta-D-Glucose 6-phosphate => NADPH + H+ + D-Glucono-1,5-lactone 6-phosphate  (cytosol)